One subsystem of AGORA2 Prevotella bivia JCVIHMP010, a genome-scale metabolic model of Prevotella bivia JCVIHMP010, version 2.01: 49 reactions and 26 genes.
Reactions are grouped by the subsystem they have in other AGORA2 strains.

1. 2,3-Cyclic UMP 3-nucleotidohydrolase, EC 3.1.4.16
   2,3-cyclic UMP(1-) + H2O → 3-UMP(2-) + H+  (cytoplasm)
   Genes: HMPREF0648_RS06730

2. 2,3-Cyclic CMP 3-nucleotidohydrolase, EC 3.1.4.16
   2,3-Cyclic CMP + H2O → 3-cmp + H+  (cytoplasm)
   Genes: HMPREF0648_RS06730

3. 2,3-Cyclic AMP 3-nucleotidohydrolase, EC 3.1.4.16
   2,3-Cyclic AMP + H2O → 3-AMP(2-) + H+  (cytoplasm)
   Genes: HMPREF0648_RS06730

4. 2,3-Cyclic GMP 3-nucleotidohydrolase, EC 3.1.4.16
   2,3-Cyclic GMP + H2O → 3-GMP + H+  (cytoplasm)
   Genes: HMPREF0648_RS06730

5. Adenylate Kinase, EC 2.7.4.3
   AMP + ATP ⇌ 2 ADP  (cytoplasm)
   Genes: HMPREF0648_RS00525

6. Adenylosuccinate Synthase, EC 6.3.4.4
   L-aspartate + GTP + IMP → N6-(1,2-Dicarboxyethyl)-AMP + GDP + 2 H+ + phosphate  (cytoplasm)
   Genes: HMPREF0648_RS06945

7. 3, 5-Bisphosphate Nucleotidase, EC 3.1.3.7, 3.1.3.97
   H2O + adenosine 3,5-bismonophosphate(4-) → AMP + phosphate  (cytoplasm)

8. ATPcytidine 5-Phosphotransferase, EC 2.7.1.213, 2.7.1.48
   ATP + Cytidine → ADP + CMP + H+  (cytoplasm)
   Genes: HMPREF0648_RS06650 or HMPREF0648_RS05000

9. cytidine kinase (GTP), EC 2.7.1.213, 2.7.1.48
   Cytidine + GTP → CMP + GDP + H+  (cytoplasm)
   Genes: HMPREF0648_RS06650 or HMPREF0648_RS05000

10. ITPcytidine 5-phosphotransferase, EC 2.7.4.14
   Cytidine + ITP(3-) → CMP + H+ + IDP(3-)  (cytoplasm)
   Genes: HMPREF0648_RS05990 or HMPREF0648_RS06810

11. Cytidylate Kinase (CMP), EC 2.7.4.14, 2.7.4.25
   ATP + CMP ⇌ ADP + CDP  (cytoplasm)
   Genes: HMPREF0648_RS05990 or HMPREF0648_RS06810

12. Ribonucleoside-Diphosphate Reductase (CDP), EC 1.17.4.1
   CDP + Reduced thioredoxin → dCDP + H2O + Oxidized thioredoxin  (cytoplasm)
   Genes: HMPREF0648_RS10285 or HMPREF0648_RS10290

13. Cytidylate Kinase (dCMP), EC 2.7.4.13, 2.7.4.14, 2.7.4.25
   ATP + dCMP ⇌ ADP + dCDP  (cytoplasm)
   Genes: HMPREF0648_RS06810 or HMPREF0648_RS05990

14. Deoxyuridine Kinase (ATP:Deoxyuridine), EC 2.7.1.145, 2.7.1.21
   ATP + Deoxyuridine → ADP + dUMP + H+  (cytoplasm)
   Genes: HMPREF0648_RS05350

15. Thymidylate Synthase, EC 2.1.1.45
   dUMP + 5,10-Methylenetetrahydrofolate → 7,8-Dihydrofolate + dTMP  (cytoplasm)
   Genes: HMPREF0648_RS01575

16. DTMP Kinase, EC 2.7.4.12, 2.7.4.13, 2.7.4.9
   ATP + dTMP → ADP + dTDP  (cytoplasm)

17. Nucleoside-Diphosphate Kinase (ATP:dTDP), EC 2.7.4.6
   ATP + dTDP ⇌ ADP + dTTP  (cytoplasm)

18. Deoxyuridine Phosphorylase, EC 2.4.2.1, 2.4.2.2, 2.4.2.3, 2.4.2.4
   Deoxyuridine + phosphate ⇌ 2-Deoxy-D-ribose 1-phosphate + uracil  (cytoplasm)
   Genes: HMPREF0648_RS06280 or HMPREF0648_RS09235

19. IMP Dehydrogenase, EC 1.1.1.205
   H2O + IMP + NAD+ → H+ + NADH + Xanthosine 5-phosphate  (cytoplasm)
   Genes: HMPREF0648_RS06665

20. GMP Synthase, EC 6.3.5.2
   ATP + L-glutamine + H2O + Xanthosine 5-phosphate → AMP + L-glutamate + GMP + 2 H+ + Diphosphate  (cytoplasm)
   Genes: HMPREF0648_RS05395

21. Guanylate Kinase (GMP:ATP), EC 2.7.4.8
   ATP + GMP ⇌ ADP + GDP  (cytoplasm)
   Genes: HMPREF0648_RS00985

22. guanylate kinase (GMPdATP), EC 2.7.4.8
   dATP + GMP ⇌ dADP + GDP  (cytoplasm)
   Genes: HMPREF0648_RS00985

23. ATP:AMP Phosphotransferase Ec:2.7.4.11
   ATP + dAMP(2-) ⇌ ADP + dADP  (cytoplasm)
   Genes: HMPREF0648_RS00525

24. 5-Nucleotidase (GMP), EC 3.1.3.5
   GMP + H2O → Guanosine + phosphate  (cytoplasm)
   Genes: HMPREF0648_RS04800 or HMPREF0648_RS04795 or HMPREF0648_RS06730

25. 5-Nucleotidase (XMP), EC 3.1.3.5
   H2O + Xanthosine 5-phosphate → phosphate + xanthosine  (cytoplasm)
   Genes: HMPREF0648_RS04795 or HMPREF0648_RS06730 or HMPREF0648_RS04800

26. Purine-Nucleoside Phosphorylase (Xanthosine), EC 2.4.2.-, 2.4.2.1
   phosphate + xanthosine ⇌ alpha-D-Ribose 1-phosphate + Xanthine  (cytoplasm)
   Genes: HMPREF0648_RS06280 or HMPREF0648_RS09235

27. Purine-Nucleoside Phosphorylase (Adenosine), EC 2.4.2.1
   Adenosine + phosphate ⇌ Adenine + alpha-D-Ribose 1-phosphate  (cytoplasm)
   Genes: HMPREF0648_RS06280 or HMPREF0648_RS09235

28. Nucleoside-Diphosphate Kinase (ATP:GDP), EC 2.7.4.6
   ATP + GDP ⇌ ADP + GTP  (cytoplasm)

29. Nucleoside-Diphosphate Kinase (ATP:UDP), EC 2.7.4.6
   ATP + UDP ⇌ ADP + UTP  (cytoplasm)

30. CTP Synthase (NH3), EC 6.3.4.2
   ATP + Ammonium + UTP → ADP + CTP + 2 H+ + phosphate  (cytoplasm)
   Genes: HMPREF0648_RS02275 or HMPREF0648_RS04340

31. ribonucleoside-triphosphate reductase (CTP), EC 1.17.4.2
   CTP + Reduced thioredoxin → dCTP + H2O + Oxidized thioredoxin  (cytoplasm)
   Genes: HMPREF0648_RS02765

32. UTPcytidine 5-phosphotransferase, EC 2.7.1.48
   Cytidine + UTP → CMP + H+ + UDP  (cytoplasm)
   Genes: HMPREF0648_RS05000 or HMPREF0648_RS06650

33. ribonucleoside-triphosphate reductase (UTP), EC 1.17.4.2
   Reduced thioredoxin + UTP → dUTP + H2O + Oxidized thioredoxin  (cytoplasm)
   Genes: HMPREF0648_RS02765

34. 5-Nucleotidase (AMP), EC 3.1.3.5
   AMP + H2O → Adenosine + phosphate  (cytoplasm)
   Genes: HMPREF0648_RS04800 or HMPREF0648_RS04795 or HMPREF0648_RS06730

35. guanosine-3,5-bis(diphosphate) 3-diphosphatase, EC 3.1.7.2
   H2O + Guanosine 3,5-bis(diphosphate) → GDP + Diphosphate  (cytoplasm)
   Genes: HMPREF0648_RS04690

36. Ribonucleoside-Diphosphate Reductase (ADP), EC 1.17.4.1
   ADP + Reduced thioredoxin → dADP + H2O + Oxidized thioredoxin  (cytoplasm)
   Genes: HMPREF0648_RS10285 or HMPREF0648_RS10290

37. Ribonucleoside-Diphosphate Reductase (GDP), EC 1.17.4.1
   GDP + Reduced thioredoxin → dGDP + H2O + Oxidized thioredoxin  (cytoplasm)
   Genes: HMPREF0648_RS10285 or HMPREF0648_RS10290

38. Deoxyguanylate Kinase (dGMP:ATP), EC 2.7.4.12, 2.7.4.13, 2.7.4.8
   ATP + dGMP ⇌ ADP + dGDP  (cytoplasm)
   Genes: HMPREF0648_RS00985

39. Ribonucleoside-Diphosphate Reductase (UDP), EC 1.17.4.1
   Reduced thioredoxin + UDP → dUDP + H2O + Oxidized thioredoxin  (cytoplasm)
   Genes: HMPREF0648_RS10285 or HMPREF0648_RS10290

40. ribonucleoside-triphosphate reductase (ATP), EC 1.17.4.2
   ATP + Reduced thioredoxin → dATP + H2O + Oxidized thioredoxin  (cytoplasm)
   Genes: HMPREF0648_RS02765

41. ribonucleoside-triphosphate reductase (GTP), EC 1.17.4.2
   GTP + Reduced thioredoxin → dGTP + H2O + Oxidized thioredoxin  (cytoplasm)
   Genes: HMPREF0648_RS02765

42. Nucleoside triphosphate tripolyhydrolase, EC 3.1.5.1
   dGTP + H2O → Deoxyguanosine + triphosphate(5-)  (cytoplasm)
   Genes: HMPREF0648_RS06215 or HMPREF0648_RS10425

43. ATP:Deoxyguanosine 5-Phosphotransferase, EC 2.7.1.113
   ATP + Deoxyguanosine → ADP + dGMP + H+  (cytoplasm)
   Genes: (HMPREF0648_RS09305 or HMPREF0648_RS09300) and (HMPREF0648_RS09305 or HMPREF0648_RS09300)

44. 5-Nucleotidase (dGMP), EC 3.1.3.5, 3.1.3.89
   dGMP + H2O → Deoxyguanosine + phosphate  (cytoplasm)
   Genes: HMPREF0648_RS04800 or HMPREF0648_RS04795 or HMPREF0648_RS06730

45. adenylate kinase (Inorganic triphosphate), EC 2.7.4.3
   AMP + triphosphate(5-) ⇌ ADP + Diphosphate  (cytoplasm)
   Genes: HMPREF0648_RS00525

46. Thymidine Kinase (ATP:Thymidine), EC 2.7.1.145, 2.7.1.21
   ATP + Thymidine → ADP + dTMP + H+  (cytoplasm)
   Genes: HMPREF0648_RS05350

47. UMP Kinase, EC 2.7.4.14, 2.7.4.22, 2.7.4.4
   ATP + UMP ⇌ ADP + UDP  (cytoplasm)

48. Deoxyadenosine Kinase, EC 2.7.1.145, 2.7.1.74, 2.7.1.76
   ATP + 2-deoxyadenosine → ADP + dAMP(2-) + H+  (cytoplasm)
   Genes: (HMPREF0648_RS09300 or HMPREF0648_RS09305) and (HMPREF0648_RS09300 or HMPREF0648_RS09305)

49. 5-Nucleotidase (dAMP), EC 3.1.3.5, 3.1.3.89
   dAMP(2-) + H2O → 2-deoxyadenosine + phosphate  (cytoplasm)
   Genes: HMPREF0648_RS04795 or HMPREF0648_RS06730 or HMPREF0648_RS04800

Subsystem: Nucleotide interconversion